Organism: Campylobacter concisus 13826
Category: Metabolite Pathway / Metabolic
Propagated by homology from SMP0000926

Description:
The biosynthesis of phosphoribosyl pyrophosphate begins as a product of the pentose phosphate and D-ribose 5-phosphate interaction. When catalyzed with a phosphopentomutase, the product is a ribose 1-phosphate. Ribose 1-phosphate can interact spontaneously with ATP resulting in a release of hydrogen ion, ADP and a ribose 1,5-biphosphate. Ribose 1,5-biphosphate is then phosphorylated through a ribose 1,5-bisphosphokinase resulting in the release of ADP and phosphoribosyl pyrophosphate. Phosphoribosyl pyrophosphate will then participate in the purine nucleotides de novo biosynthesis pathway. Alternatively pentose phosphate and D-ribose 5-phosphate's interaction can be phosphorylated through an ATP driven ribose-phosphate diphosphokinase resulting in a release of a hydrogen ion, an AMP and a phosphoribosyl pyrophosphate which will again participate in the purine nucleotides de novo biosynthesis pathway.

Pathway: PRPP Biosynthesis (SMP0426693)